Complex alcohol metabolism in Saccharomyces cerevisiae S288C
Subsystem of Model Exported from COBRA Toolbox (hongzhonglu/yeast_GEM_multi_omics_analysis), a genome-scale metabolic model of Saccharomyces cerevisiae S288C. It holds 11 reactions and 12 genes.

- 3-methyl-2-oxobutanoate + H+ → carbon dioxide + isobutyraldehyde in the cytoplasm. 3-methyl-2-oxobutanoate decarboxylase, encoded by PDC6 or PDC1 or PDC5.
- H+ + isobutyraldehyde + NADH → isobutanol + NAD in the cytoplasm. aldehyde dehydrogenase (isobutyl alcohol, NAD), encoded by ADH5 or SFA1 or ADH1.
- H+ + isobutyraldehyde + NADPH → isobutanol + NADP(+) in the cytoplasm. aldehyde dehydrogenase (isobutyl alcohol, NADP), encoded by ADH7 or ADH6.
- (S)-3-methyl-2-oxopentanoate + H+ → 2-methylbutanal + carbon dioxide in the cytoplasm. 3-methyl-2-oxopentanoate decarboxylase, encoded by THI3 or PDC6 or PDC1 or PDC5.
- 2-methylbutanal + H+ + NADH → 2-methylbutanol + NAD in the cytoplasm. aldehyde dehydrogenase (2-methylbutanol, NAD), encoded by ADH5 or SFA1 or ADH1.
- 2-methylbutanal + H+ + NADPH → 2-methylbutanol + NADP(+) in the cytoplasm. aldehyde dehydrogenase (2-methylbutanol, NADP), encoded by ADH7 or YPR1 or ADH6.
- 2-methylbutanal + H+ + NADH → 2-methylbutanol + NAD in the cytoplasm. aldehyde dehydrogenase (2-methylbutanol, NAD), encoded by ADH4 or ADH3.
- 3-methylbutanal + H+ + NADH → isoamylol + NAD in the cytoplasm. aldehyde dehydrogenase (isoamyl alcohol, NAD), encoded by ADH5 or SFA1 or ADH1. MetaNetX ID curated (PR #220)
- 3-methylbutanal + H+ + NADH → isoamylol + NAD in the cytoplasm. aldehyde dehydrogenase (isoamyl alcohol, NAD), encoded by ADH4 or ADH3. MetaNetX ID curated (PR #220)
- 3-methylbutanal + H+ + NADPH → isoamylol + NADP(+) in the cytoplasm. aldehyde dehydrogenase (isoamyl alcohol, NADP), encoded by ADH7 or ADH6. MetaNetX ID curated (PR #220)
- H+ + isobutyraldehyde + NADH → isobutanol + NAD in the cytoplasm. aldehyde dehydrogenase (isobutyl alcohol, NAD), encoded by ADH4 or ADH3.

Genes: PDC6, PDC1, PDC5, THI3, ADH5, SFA1, ADH1, ADH4, ADH3, ADH7, YPR1, ADH6